SRR9205691.asm1 (Gibbons-Lab/2021_microbiome_course_data): Transport, extracellular
Organism: an organism or community that the file does not name
34 reactions and 20 genes.
The model file names no subsystems; reactions are grouped by the subsystem or pathway that their identifiers have in BiGG, VMH, KEGG or MetaCyc, so a group may be only a fragment of its pathway.

reaction | equation | compartment | EC | gene rule | PMID
ACALDt: Acetaldehyde reversible transport | Acetaldehyde [extracellular space] <=> Acetaldehyde [cytosol] | several | - | none (spontaneous) | -
ACGLUtd: Transport of N-Acetyl-L-Glutamate, Diffusion | N-Acetyl-L-glutamate [cytosol] <=> N-Acetyl-L-glutamate [extracellular space] | several | - | - | -
ACMANApts: N-acetyl-D-mannosamine transport via PTS | N-Acetyl-D-mannosamine [extracellular space] + Phosphoenolpyruvate [cytosol] => N-Acetyl-D-mannosamine 6-phosphate [cytosol] + Pyruvate [cytosol] | several | - | k141_26_62 | -
AKGt2r: 2 oxoglutarate reversible transport via symport | 2-Oxoglutarate [extracellular space] + H+ [extracellular space] => 2-Oxoglutarate [cytosol] + H+ [cytosol] | several | - | k141_68_203 | -
ALAt2r: L alanine reversible transport via proton symport | L-Alanine [extracellular space] + H+ [extracellular space] => L-Alanine [cytosol] + H+ [cytosol] | several | - | k141_45_233 | -
ALAt4: Alanine-Sodium symporter | L-Alanine [extracellular space] + Sodium [extracellular space] => L-Alanine [cytosol] + Sodium [cytosol] | several | - | k141_45_233 or k141_45_314 | -
ASNt4: L-asparagine transport in via sodium symport | L-Asparagine [extracellular space] + Sodium [extracellular space] => L-Asparagine [cytosol] + Sodium [cytosol] | several | - | k141_45_314 | -
BZt: Benzoate transport (diffusion) | Benzoate [extracellular space] <=> Benzoate [cytosol] | several | - | none (spontaneous) | -
CAATPS | ATP [cytosol] + 2 Calcium [cytosol] + H2O [cytosol] => ADP [cytosol] + 2 Calcium [extracellular space] + H+ [extracellular space] + Phosphate [cytosol] | several | - | k141_1_181 | -
CO2t: CO2 transporter via diffusion | CO2 [extracellular space] <=> CO2 [cytosol] | several | - | k141_68_77 (can also be spontaneous) | -
FE2t: Iron  II  transport | Fe2+ [extracellular space] => Fe2+ [cytosol] | several | - | k141_11_86 or k141_24_157 or k141_26_44 or k141_60_209 | -
FORt: Formate transport via diffusion | Formate [cytosol] => Formate [extracellular space] | several | - | k141_31_169 | -
GCALDt: Glycoaldehydye reversible transport | Glycolaldehyde [extracellular space] <=> Glycolaldehyde [cytosol] | several | - | - | -
GLYALDt: Glyceraldehyde facilitated diffusion | D-Glyceraldehyde [extracellular space] <=> D-Glyceraldehyde [cytosol] | several | - | k141_68_77 | -
GLYCt: Glycerol transport via channel | Glycerol [cytosol] <=> Glycerol [extracellular space] | several | - | k141_68_77 | -
GLYt2r: Glycine reversible transport via proton symport | Glycine [extracellular space] + H+ [extracellular space] => Glycine [cytosol] + H+ [cytosol] | several | - | k141_45_233 | -
GLYt4: Glycine transport via sodium symport | Glycine [extracellular space] + Sodium [extracellular space] => Glycine [cytosol] + Sodium [cytosol] | several | - | k141_45_233 or k141_45_314 | -
GUAt: Guanine transport | Guanine [extracellular space] <=> Guanine [cytosol] | several | - | k141_68_33 | -
H2Ot: H2O transport via diffusion | H2O [extracellular space] <=> H2O [cytosol] | several | - | k141_68_77 (can also be spontaneous) | -
LCTSt: Lactose transport via proton symport | H+ [extracellular space] + Lactose [extracellular space] => H+ [cytosol] + Lactose [cytosol] | several | - | - | -
MANt2: D mannose transport in via proton symport | H+ [extracellular space] + D-Mannose [extracellular space] => H+ [cytosol] + D-Mannose [cytosol] | several | - | k141_45_205 or k141_47_19 | -
MELIBt2: Melibiose transport in via symport | H+ [extracellular space] + Melibiose [extracellular space] => H+ [cytosol] + Melibiose [cytosol] | several | - | - | -
NACt: Nicotinic acid transport | Nicotinate [extracellular space] <=> Nicotinate [cytosol] | several | - | - | -
NAt3_1: Sodium proton antiporter  HNA is 11 | H+ [extracellular space] + Sodium [cytosol] => H+ [cytosol] + Sodium [extracellular space] | several | - | k141_1_110 or k141_1_147 or k141_28_19 or k141_53_3 | -
NCAMUP: Nicotinamide acid uptake | Nicotinamide [extracellular space] <=> Nicotinamide [cytosol] | several | - | - | -
NH4t: Ammonia reversible transport | Ammonium [extracellular space] <=> Ammonium [cytosol] | several | - | k141_68_77 | -
NOt: NO transport (diffusion) | Nitric oxide [extracellular space] <=> Nitric oxide [cytosol] | several | - | - | -
OCDCEAt: Octadecenoate  n C181  transport in via uniport | Octadecenoate (n-C18:1) [extracellular space] <=> Octadecenoate (n-C18:1) [cytosol] | several | - | - | -
PHEMEt: Heme transport | Protoheme [extracellular space] <=> Protoheme [cytosol] | several | - | - | -
PIt2r: Phosphate reversible transport via symport | H+ [extracellular space] + Phosphate [extracellular space] => H+ [cytosol] + Phosphate [cytosol] | several | - | k141_45_238 | -
SPMDt3i: Spermidine transport in via proton antiport | H+ [extracellular space] + Spermidine [cytosol] => H+ [cytosol] + Spermidine [extracellular space] | several | - | k141_24_15 | -
THYMt: Thymine reversible transport via facilated diffusion | Thymine [extracellular space] <=> Thymine [cytosol] | several | - | k141_68_33 | -
URAt: Uracil transport via facilated diffusion | Uracil [extracellular space] <=> Uracil [cytosol] | several | - | k141_68_33 | -
UREAt: Urea transport via facilitate diffusion | Urea [extracellular space] <=> Urea [cytosol] | several | - | - | -